AGORA2 Clostridium difficile CD196: Urea cycle
Organism: Clostridium difficile CD196
7 reactions and 5 genes.

reaction | equation | compartment | EC | gene rule | PMID
N-acetylglutamate synthase | Acetyl-CoA + L-glutamate => N-acetyl-L-glutamate(2-) + CoA + H+ | cytosol | 2.3.1.1 | 645462.3.1994_19_1.peg or 645462.3.1994_19_1.peg | -
Acetylornithine deacetylase, reversible | N(2)-acetyl-L-ornithine + H2O <=> Acetate + Ornithine | cytosol | 3.5.1.14, 3.5.1.16 | 645462.3.1992.peg | -
ornithine carbamoyltransferase | Carbamoyl phosphate + Ornithine <=> L-citrulline + H+ + phosphate | cytosol | 2.1.3.3 | 645462.3.1991_21.peg | -
Ornithine Decarboxylase | H+ + Ornithine => CO2 + Putrescine | cytosol | 4.1.1.17 | - | -
Spermidine Synthase | S-Adenosylmethioninamine + Putrescine => 5-Methylthioadenosine + H+ + Spermidine | cytosol | 2.5.1.16 | 645462.11.peg.884 | -
N-acetyl-g-glutamyl-phosphate reductase | 2-acetamido-5-oxopentanoate + NADP+ + phosphate <=> N-acetyl-L-gamma-glutamyl phosphate(3-) + H+ + NADPH | cytosol | 1.2.1.38 | 645462.3.1993.peg | -
Arginase | L-arginine + H2O => Ornithine + Urea | cytosol | 3.5.3.1 | - | -

Genes: 645462.3.1994_19_1.peg, 645462.3.1992.peg, 645462.3.1993.peg, 645462.3.1991_21.peg, 645462.11.peg.884